One subsystem of KBase model GCF_001558415.1, a genome-scale metabolic model of Vibrio fluvialis: 9 reactions and 6 genes.
The model file names no subsystems; reactions are grouped by the subsystem or pathway that their identifiers have in BiGG, VMH, KEGG or MetaCyc, so a group may be only a fragment of its pathway.

- L-2-Amino-6-oxopimelate -> H2O + H+ + tetrahydrodipicolinate in the cytosol. rxn03012 (EC 3.5.99.-), no gene assigned.
- H2O + Succinyl-CoA + tetrahydrodipicolinate <-> CoA + N-Succinyl-L-2-amino-6-oxopimelate in the cytosol. Succinyl-CoA:2,3,4,5-tetrahydropyridine-2,6-dicarboxylate N-succinyltransferase (EC 2.3.1.117), encoded by AL536_RS17405.
- 2-Oxoglutarate + N-Succinyl-L-2,6-diaminopimelate <-> L-Glutamate + N-Succinyl-L-2-amino-6-oxopimelate in the cytosol. N-Succinyl-L-2,6-diaminoheptanedioate:2-oxoglutarate amino-transferase (EC 2.6.1.17), encoded by AL536_RS21885.
- H2O + N-Succinyl-L-2,6-diaminopimelate <-> Succinate + LL-2,6-Diaminopimelate in the cytosol. N-Succinyl-LL-2,6-diaminoheptanedioate amidohydrolase (EC 3.5.1.18), encoded by AL536_RS09705.
- LL-2,6-Diaminopimelate <-> meso-2,6-Diaminopimelate in the cytosol. LL-2,6-Diaminoheptanedioate 2-epimerase (EC 5.1.1.7), encoded by AL536_RS20775.
- ATP + meso-2,6-Diaminopimelate + UDP-N-acetylmuramoyl-L-alanyl-D-glutamate -> ADP + Phosphate + H+ + UDP-N-acetylmuramoyl-L-alanyl-D-gamma-glutamyl-meso-2-6-diaminopimelate in the cytosol. UDP-N-acetylmuramoyl-L-alanyl-D-glutamate:(L)-meso-2,6-diaminoheptanedioate gamma-ligase (ADP-forming) (EC 6.3.2.13), encoded by AL536_RS17875.
- ATP + Ala-Ala + UDP-N-acetylmuramoyl-L-alanyl-D-gamma-glutamyl-meso-2-6-diaminopimelate -> ADP + Phosphate + H+ + UDP-N-acetylmuramoyl-L-alanyl-D-glutamyl-6-carboxy-L-lysyl-D-alanyl- D-alanine in the cytosol. UDP-N-acetylmuramoyl-L-alanyl-D-glutamyl-meso-2,6-diaminoheptanedioate:D-alanyl-D-alanine ligase(ADP-forming) (EC 6.3.2.10, 6.3.2.15), no gene assigned.
- H+ + meso-2,6-Diaminopimelate -> CO2 + L-Lysine in the cytosol. meso-2,6-diaminoheptanedioate carboxy-lyase (L-lysine-forming) (EC 4.1.1.20), encoded by AL536_RS20770.
- NADPH + H+ + Dihydrodipicolinate -> NADP + tetrahydrodipicolinate in the cytosol. 2,3,4,5-Tetrahydrodipicolinate:NADP+ oxidoreductase (EC 1.3.1.26), no gene assigned.

Subsystem: Lysine biosynthesis